One subsystem of AGORA2 Streptococcus pneumoniae PCS8203, a genome-scale metabolic model of Streptococcus pneumoniae PCS8203, version 2.01: 21 reactions and 12 genes.

reaction | equation | compartment | EC | gene rule | PMID
4-amino-4-deoxychorismate synthase | chorismate + L-glutamine -> 4-amino-4-deoxychorismate + L-glutamate | cytosol | 2.6.1.85 | Streptococcus_pneumoniae_PCS8203__.RAST.CDS.945 or Streptococcus_pneumoniae_PCS8203__.RAST.CDS.945 or Streptococcus_pneumoniae_PCS8203__.RAST.CDS.1805 | -
4-aminobenzoate synthase | 4-amino-4-deoxychorismate -> 4-Aminobenzoate + H+ + Pyruvate | cytosol | 4.1.3.38 | Streptococcus_pneumoniae_PCS8203__.RAST.CDS.1805 | -
dihydropteroate synthase | 2-Amino-4-hydroxy-6-hydroxymethyl-7,8-dihydropteridine + 4-Aminobenzoate -> Dihydropteroate + H2O | cytosol | 2.5.1.15 | Streptococcus_pneumoniae_PCS8203__.RAST.CDS.1279 | -
dihydrofolate synthase | ATP + Dihydropteroate + L-glutamate -> ADP + 7,8-Dihydrofolate + H+ + phosphate | cytosol | 6.3.2.12 | (Streptococcus_pneumoniae_PCS8203__.RAST.CDS.1278 or Streptococcus_pneumoniae_PCS8203__.RAST.CDS.627) and (Streptococcus_pneumoniae_PCS8203__.RAST.CDS.1278 or Streptococcus_pneumoniae_PCS8203__.RAST.CDS.627) | -
dihydrofolate reductase | 7,8-Dihydrofolate + NADP+ <-> Folate + NADPH | cytosol | 1.5.1.3 | Streptococcus_pneumoniae_PCS8203__.RAST.CDS.850 | -
Dihydrofolate Reductase | 7,8-Dihydrofolate + H+ + NADPH <-> NADP+ + 5,6,7,8-Tetrahydrofolate | cytosol | 1.5.1.3 | Streptococcus_pneumoniae_PCS8203__.RAST.CDS.850 | -
TetrahydrofolateL-glutamate gamma-ligase (ADP-forming) | ATP + L-glutamate + 5,6,7,8-Tetrahydrofolate -> ADP + H+ + phosphate + Tetrahydrofolyl-[Glu](2) | cytosol | 6.3.2.17 | (Streptococcus_pneumoniae_PCS8203__.RAST.CDS.1278 or Streptococcus_pneumoniae_PCS8203__.RAST.CDS.627) and (Streptococcus_pneumoniae_PCS8203__.RAST.CDS.1278 or Streptococcus_pneumoniae_PCS8203__.RAST.CDS.627) | -
Formate-Tetrahydrofolate Ligase | ATP + Formate + 5,6,7,8-Tetrahydrofolate -> 10-Formyltetrahydrofolate + ADP + phosphate | cytosol | 6.3.2.17 | Streptococcus_pneumoniae_PCS8203__.RAST.CDS.333 | -
Folylpolyglutamate Synthetase (10Fthf) | 10-Formyltetrahydrofolate + ATP + 4 L-glutamate -> 10-formyltetrahydrofolate-[Glu](5) + ADP + 3 H2O + H+ + phosphate | cytosol | 6.3.2.17 | (Streptococcus_pneumoniae_PCS8203__.RAST.CDS.1278 or Streptococcus_pneumoniae_PCS8203__.RAST.CDS.627) and (Streptococcus_pneumoniae_PCS8203__.RAST.CDS.1278 or Streptococcus_pneumoniae_PCS8203__.RAST.CDS.627) | -
Methenyltetrahydrofolate Cyclohydrolase | H2O + 5,10-Methenyltetrahydrofolate <-> 10-Formyltetrahydrofolate + H+ | cytosol | 3.5.4.9 | Streptococcus_pneumoniae_PCS8203__.RAST.CDS.333 or (Streptococcus_pneumoniae_PCS8203__.RAST.CDS.596 and Streptococcus_pneumoniae_PCS8203__.RAST.CDS.596) | -
dihydropteroate synthase | 2-Amino-4-hydroxy-6-hydroxymethyl-7,8-dihydropteridine diphosphate + 4-Aminobenzoate -> Dihydropteroate + Diphosphate | cytosol | 2.5.1.15 | Streptococcus_pneumoniae_PCS8203__.RAST.CDS.1279 | -
Meso-diaminopimelate D-dehydrogenase | meso-2,6-Diaminoheptanedioate + H2O + NADP+ <-> H+ + L-2-Amino-6-oxopimelate + NADPH + Ammonium | cytosol | 1.4.1.16 | - | -
dihydroneopterin aldolase | Dihydroneopterin -> 2-Amino-4-hydroxy-6-hydroxymethyl-7,8-dihydropteridine + glycolaldehyde | cytosol | 4.1.2.25 | Streptococcus_pneumoniae_PCS8203__.RAST.CDS.1276 | -
2-amino-4-hydroxy-6-hydroxymethyldihydropteridine diphosphokinase | 2-Amino-4-hydroxy-6-hydroxymethyl-7,8-dihydropteridine + ATP -> 2-Amino-4-hydroxy-6-hydroxymethyl-7,8-dihydropteridine diphosphate + AMP + H+ | cytosol | 2.7.6.3 | Streptococcus_pneumoniae_PCS8203__.RAST.CDS.1276 | -
5-Formethyltetrahydrofolate Cyclo-Ligase | 5-formyltetrahydrofolate(2-) + ATP -> ADP + 5,10-Methenyltetrahydrofolate + phosphate | cytosol | 6.3.3.2 | Streptococcus_pneumoniae_PCS8203__.RAST.CDS.90 | -
Methylenetetrahydrofolate Dehydrogenase (NADP) | 5,10-Methylenetetrahydrofolate + NADP+ <-> 5,10-Methenyltetrahydrofolate + NADPH | cytosol | 1.5.1.5 | Streptococcus_pneumoniae_PCS8203__.RAST.CDS.596 and Streptococcus_pneumoniae_PCS8203__.RAST.CDS.596 | -
methylenetetrahydrofolate reductase NADPH2 | 5-Methyltetrahydrofolate + NADP+ <-> 2 H+ + 5,10-Methylenetetrahydrofolate + NADPH | cytosol | 1.5.1.20 | Streptococcus_pneumoniae_PCS8203__.RAST.CDS.1374 | -
GTP 7, 8-8, 9-Dihydrolase | GTP + H2O -> Formamidopyrimidine nucleoside triphosphate | cytosol | 3.5.4.16 | Streptococcus_pneumoniae_PCS8203__.RAST.CDS.1277 | -
Formamidopyrimidine Nucleoside Triphosphate 7, 8-8, 9-Dihydrolase | Formamidopyrimidine nucleoside triphosphate + H2O -> 2,5-Diaminopyrimidine nucleoside triphosphate + Formate + H+ | cytosol | 3.5.4.16 | Streptococcus_pneumoniae_PCS8203__.RAST.CDS.1277 | -
GTP 7, 8-8, 9-Dihydrolase | 2,5-Diaminopyrimidine nucleoside triphosphate -> 2,5-Diamino-6-(5-triphosphoryl-3,4-trihydroxy-2-oxopentyl)- amino-4-oxopyrimidine | cytosol | 3.5.4.16 | Streptococcus_pneumoniae_PCS8203__.RAST.CDS.1277 | -
2-Amino-4-Hydroxy-6- (Erythro-1, 2, 3-Trihydroxypropyl) Dihydropteridine Triphosphate 7, 8-8, 9-Dihydrolase | 7,8-dihydroneopterin 3-triphosphate(4-) + H2O -> 2,5-Diamino-6-(5-triphosphoryl-3,4-trihydroxy-2-oxopentyl)- amino-4-oxopyrimidine | cytosol | 3.5.4.16 | Streptococcus_pneumoniae_PCS8203__.RAST.CDS.1277 | -

Subsystem: Folate metabolism